One subsystem of Escherichia_45 (cgj-tang/MAMBO_MCMC_run), a genome-scale metabolic model of Escherichia coli O55:H7 str. CB9615: 3 reactions and 4 genes.
The model file names no subsystems; reactions are grouped by the subsystem or pathway that their identifiers have in BiGG, VMH, KEGG or MetaCyc, so a group may be only a fragment of its pathway.

1. (5-Glutamyl)-peptide:amino-acid 5-glutamyltransferase, EC 2.3.2.2
   L-Glutamate + L-3-Cyanoalanine <=> H2O + gamma-Glutamyl-beta-cyanoalanine  (cytosol_0)
   Genes: fig|701177.3.peg.4163

2. formamide hydro lyase cyanide forming, EC 2.7.1.59, 4.2.1.66, 5.1.3.8
   Formamide <=> H2O + HCN  (cytosol_0)
   Genes: fig|701177.3.peg.3832

3. (Z)-phenylacetaldehyde-oxime hydro-lyase, EC 4.99.1.7
   (Z)-Phenylacetaldehyde oxime <=> H2O + Benzyl cyanide  (cytosol_0)
   Genes: (fig|701177.3.peg.4877) or (fig|701177.3.peg.1439)

Subsystem: Cyanoamino acid metabolism